GCA_013009555.1 (dienerlab/2026_strain_course): L-threonine degradation IV
Organism: an organism or community that the file does not name
4 reactions and 1 gene.

1. L-threonine acetaldehyde-lyase (glycine-forming), EC 4.1.2.48, 4.1.2.5
   L-Threonine → Acetaldehyde + Glycine  (cytosol)
   Genes: CP046176_1_448

2. L-Allothreonine acetaldehyde-lyase, EC 4.1.2.48, 4.1.2.5
   L-Allothreonine ⇌ Acetaldehyde + Glycine  (cytosol)
   Genes: CP046176_1_448

3. acetaldehyde:NAD+ oxidoreductase (CoA-acetylating), EC 1.2.1.10
   NAD + CoA + Acetaldehyde ⇌ H+ + NADH + Acetyl-CoA  (cytosol)

4. butanal:NAD+ oxidoreductase (CoA-acylating), EC 1.2.1.10
   NAD + CoA + Butanal ⇌ H+ + NADH + Butyryl-CoA  (cytosol)